Phenylpropanoid biosynthesis in Escherichia coli (strain B / BL21-DE3)
Subsystem of Path2Models BMID000000142338, a genome-scale metabolic model of Escherichia coli (strain B / BL21-DE3). It holds 5 reactions and 2 genes.
The model assigns no subsystems; reactions are grouped by the KEGG pathway of their KEGG reaction, so a group may be only a fragment of its pathway. Arrows are two-way because the pipeline did not curate directions.

reaction | equation | compartment | EC | gene rule | PMID
Donor:hydrogen-peroxide oxidoreductase | 4-hydroxycinnamyl alcohol <-> p-hydroxyphenyl lignin | intracellular | 1.11.1.21, 1.11.1.7 | ECD_03828 | -
Donor:hydrogen-peroxide oxidoreductase | coniferol <-> guaiacyl lignin | intracellular | 1.11.1.21, 1.11.1.7 | ECD_03828 | -
Donor:hydrogen-peroxide oxidoreductase | sinapyl alcohol <-> syringal lignin | intracellular | 1.11.1.21, 1.11.1.7 | ECD_03828 | -
beta-D-Glucosyl-2-coumarinate glucohydrolase | H2O + cis-beta-D-glucosyl-2-hydroxycinnamate <-> cis-2-coumarate + D-glucopyranose | intracellular | 3.2.1.21 | ECD_02062 | -
R04999 | H2O + coumarin <-> H(+) + cis-2-coumarate | intracellular | - | - | -